A KEGG organism pathway
Organism: Chlamydia trachomatis L2b/Ams3 (Prokaryotes > Bacteria > Chlamydiota > Chlamydia)
Projected from a reference pathway through KEGG orthologs, so not all of it need apply to this organism.
Only part of this genome's gene assignments is listed here.

Genes
* L2BAMS3_00533: DNA-directed RNA polymerase subunit alpha [K03040; EC 2.7.7.6]

This pathway is RNA polymerase - Chlamydia trachomatis L2b/Ams3.
KEGG pathway ctlm03020
Class: Genetic Information Processing > Transcription
